Fructose and mannose metabolism - Nocardioides sp. WV_118_6
KEGG pathway nocw00051
Organism: Nocardioides sp. WV_118_6 (Prokaryotes > Bacteria > Actinomycetota > Nocardioides)
Genes are placed on KEGG's reference pathway by orthology. The organism may not use every step.
Only part of this genome's gene assignments is listed here.
Class: Metabolism > Carbohydrate metabolism

GDP-Man biosynthesis, Fru-6P => GDP-Man (module M01000, complete in this genome):
1) D-Fructose 6-phosphate <=> D-Mannose 6-phosphate. D-Mannose 6-phosphate <=> D-Fructose 6-phosphate (R00772, EC 5.3.1.8). Catalysed by mannose-6-phosphate isomerase: manA (ABFU82_14940).
2) D-Mannose 6-phosphate <=> D-Mannose 1-phosphate (R01818, EC 5.4.2.8). Catalysed by phosphomannomutase: ABFU82_13395.
3) D-Mannose 1-phosphate => GDP-mannose. Reaction R00885.

Further reactions:
  D-Fructose 1,6-bisphosphate => D-Fructose 6-phosphate. D-Fructose 1,6-bisphosphate + H2O <=> D-Fructose 6-phosphate + Orthophosphate (R00762, EC 3.1.3.11). Catalysed by fructose-1,6-bisphosphatase II: glpX (ABFU82_26435).
  D-Fructose 1,6-bisphosphate <=> D-Glyceraldehyde 3-phosphate. D-Fructose 1,6-bisphosphate <=> Glycerone phosphate + D-Glyceraldehyde 3-phosphate (R01068, EC 4.1.2.13). Catalysed by fructose-bisphosphate aldolase, class II: fbaA (ABFU82_16110).
  D-Glyceraldehyde 3-phosphate <=> Glycerone phosphate (R01015, EC 5.3.1.1). Catalysed by triosephosphate isomerase (TIM): tpiA (ABFU82_07135).
  D-Fructose 1-phosphate <=> Glycerone phosphate + D-Glyceraldehyde (R02568, EC 4.1.2.13). Catalysed by fructose-bisphosphate aldolase, class II: fbaA.
  L-Fucono-1,5-lactone => L-Fuconate. L-Fucono-1,5-lactone + H2O <=> L-Fuconate (R10689, EC 3.1.1.120). Catalysed by L-fucono-1,5-lactonase: ABFU82_19695.

Modules complete in this genome:
  GDP-Man biosynthesis, Fru-6P => GDP-Man (M01000)
